Tyrosine metabolism - Shinella sp. XGS7
KEGG pathway shin00350
Organism: Shinella sp. XGS7 (Prokaryotes > Bacteria > Alphaproteobacteria > Shinella)
Projected from a reference pathway through KEGG orthologs, so not all of it need apply to this organism.
Only part of this genome's gene assignments is listed here.
Class: Metabolism > Amino acid metabolism

Tyrosine degradation, tyrosine => homogentisate (module M00044, partly present)
(1) L-Tyrosine <=> 3-(4-Hydroxyphenyl)pyruvate. L-Tyrosine + 2-Oxoglutarate <=> 3-(4-Hydroxyphenyl)pyruvate + L-Glutamate (R00734, EC 2.6.1.57, 2.6.1.9). Catalysed by histidinol-phosphate aminotransferase: LHJ69_23215, hisC (LHJ69_23295); aromatic-amino-acid transaminase: LHJ69_05535, LHJ69_17450.
(2) 3-(4-Hydroxyphenyl)pyruvate => Homogentisate. Reaction R02521.
(3) Homogentisate => 4-Maleylacetoacetate. Homogentisate + Oxygen <=> 4-Maleylacetoacetate (R02519, EC 1.13.11.5). Catalysed by homogentisate 1,2-dioxygenase: hmgA (LHJ69_11120).
(4) 4-Maleylacetoacetate <=> 4-Fumarylacetoacetate (R03181, EC 5.2.1.2). Catalysed by maleylacetoacetate isomerase: maiA (LHJ69_10910), maiA (LHJ69_23795).
(5) 4-Fumarylacetoacetate => Acetoacetate + Fumarate. Acetoacetate + Fumarate <=> 4-Fumarylacetoacetate + H2O (R01364, EC 3.7.1.2). Catalysed by fumarylacetoacetase: fahA (LHJ69_11125).

Further reactions
* 2,4-Dihydroxyhept-2-enedioate => Succinate semialdehyde. Succinate semialdehyde + Pyruvate <=> 2,4-Dihydroxyhept-2-enedioate (R01647, EC 4.1.2.52). Catalysed by 4-hydroxy-2-oxoheptanedioate aldolase: hpaI (LHJ69_07790).
* 3,4-Dihydroxyphenylethyleneglycol <=> 3,4-Dihydroxymandelaldehyde. 3,4-Dihydroxyphenylethyleneglycol + NAD+ <=> 3,4-Dihydroxymandelaldehyde + NADH + H+ (R04880, EC 1.1.1.1). Catalysed by S-(hydroxymethyl)glutathione dehydrogenase / alcohol dehydrogenase: LHJ69_21855; alcohol dehydrogenase, propanol-preferring: adhP (LHJ69_00770).
